# Phosphotransferase system (PTS) - Mannheimia haemolytica USDA-ARS-USMARC-184
KEGG pathway mhat02060
Organism: Mannheimia haemolytica USDA-ARS-USMARC-184 (Prokaryotes > Bacteria > other Gammaproteobacteria > Mannheimia)
Projected from a reference pathway through KEGG orthologs, so not all of it need apply to this organism.
Class: Environmental Information Processing > Membrane transport

The phosphoenolpyruvate (PEP)-dependent phosphotransferase system (PTS) is a major mechanism used by bacteria for uptake of carbohydrates, particularly hexoses, hexitols, and disaccharides, where the source of energy is from PEP. The PTS consists of two general components, enzyme I (EI) and histidine phosphocarrier protein (HPr), and of membrane-bound sugar specific permeases (enzymes II). Each enzyme II (EII) complex consists of one or two hydrophobic integral membrane domains (domains C and D) and two hydrophilic domains (domains A and B). EII complexes may exist as distinct proteins or as a single multidomain protein. The PTS catalyzes the uptake of carbohydrates and their conversion into their respective phosphoesters during transport. There are four successive phosphoryl transfers in the PTS. Initial autophosphorylation of EI, using PEP as a substrate, is followed by transfer of the phosphoryl group from EI to HPr. EIIA catalyzes the self-phosphoryl transfer from HPr after which the phosphoryl group is transferred to histidine or cysteine residues of EIIB. The sugar is transported through the membrane-bound EIIC and is phosphorylated by the appropriate sugar-specific EIIB.

## Interactions and regulation (reference wiring, genes placed by orthology)
- ptsI activates ptsH by phosphorylation.
- ptsH activates the complex of crr + B824_8160 [ptsG], nagE, crr, B824_22650 [scrA], B824_24120 [celB], B824_360 [mtlA], the complex of B824_17970 [manZ]/B824_4950 [manZ] + B824_17980 [manY]/B824_4940 [manY] + manX/B824_18000 [manXa], the complex of srlE + srlB + srlA and the complex of B824_2890 [ulaB]/B824_3150 [ulaA] + B824_2870 [ulaC] + B824_2890 [ulaB]/B824_3160 [ulaB] by phosphorylation.
- The complex of crr + B824_8160 [ptsG] is linked to D-Glucose 6-phosphate (relation type not given).
- The complex of B824_17970 [manZ]/B824_4950 [manZ] + B824_17980 [manY]/B824_4940 [manY] + manX/B824_18000 [manXa] is linked to D-Mannose 6-phosphate (relation type not given).
- nagE is linked to N-Acetyl-D-glucosamine 6-phosphate (relation type not given).
- crr is linked to Maltose 6'-phosphate/D-Glucose 6-phosphate (relation type not given).
- B824_22650 [scrA] is linked to Sucrose 6-phosphate (relation type not given).
- crr is linked to Arbutin 6-phosphate/Salicin 6-phosphate/6-Phospho-beta-D-glucosyl-(1,4)-D-glucose (relation type not given).
- crr is linked to N-Acetylmuramic acid 6-phosphate (relation type not given).
- crr is linked to alpha,alpha'-Trehalose 6-phosphate (relation type not given).
- The complex of srlE + srlB + srlA is linked to Sorbitol 6-phosphate (relation type not given).
- B824_360 [mtlA] is linked to D-Mannitol 1-phosphate (relation type not given).
- The complex of B824_2890 [ulaB]/B824_3150 [ulaA] + B824_2870 [ulaC] + B824_2890 [ulaB]/B824_3160 [ulaB] is linked to L-Ascorbate 6-phosphate (relation type not given).
- B824_24120 [celB] is linked to N,N'-Diacetylchitobiose 6'-phosphate/6-Phospho-beta-D-glucosyl-(1,4)-D-glucose (relation type not given).
- ptsI activates ptsH/B824_10670 [fruB] by phosphorylation.
- ptsH/B824_10670 [fruB] activates B824_10650 [fruA] by phosphorylation.
- D-Glucose is linked to the complex of crr + B824_8160 [ptsG] (relation type not given).
- D-Mannose is linked to the complex of B824_17970 [manZ]/B824_4950 [manZ] + B824_17980 [manY]/B824_4940 [manY] + manX/B824_18000 [manXa] (relation type not given).
- fruK is linked to beta-D-Fructose 1,6-bisphosphate (relation type not given).
- N-Acetyl-D-glucosamine is linked to nagE (relation type not given).
- Maltose/D-Glucose is linked to crr (relation type not given).
- Sucrose is linked to B824_22650 [scrA] (relation type not given).
- Arbutin/Salicin/Cellobiose is linked to crr (relation type not given).
- Nitrogen is linked to B824_19490 [ptsN] (relation type not given).
- alpha,alpha-Trehalose is linked to crr (relation type not given).
- N-Acetylmuramate is linked to crr (relation type not given).
- D-Sorbitol is linked to the complex of srlE + srlB + srlA (relation type not given).
- Mannitol is linked to B824_360 [mtlA] (relation type not given).
- Ascorbate is linked to the complex of B824_2890 [ulaB]/B824_3150 [ulaA] + B824_2870 [ulaC] + B824_2890 [ulaB]/B824_3160 [ulaB] (relation type not given).
- Cellobiose/Chitobiose is linked to B824_24120 [celB] (relation type not given).

## Genes
- B824_10650: PTS fructose transporter subunit EIIBC [K02770; EC 2.7.1.202]
- fruK (B824_10660): 1-phosphofructokinase [K00882; EC 2.7.1.56]
- B824_10670: bifunctional PTS fructose transporter subunit IIA/HPr protein [K11183; EC 2.7.1.202]
- nagE (B824_12500): PTS glucose transporter subunit IIBC [K02804; EC 2.7.1.193]
- B824_17970: mannose PTS system EIID component [K02796]
- B824_17980: mannose PTS system EIIC component [K02795]
- B824_18000: PTS beta-glucoside transporter subunit IIA [K02793; EC 2.7.1.191]
- B824_19490: nitrogen PTS system EIIA component [K02806; EC 2.7.1.-]
- crr (B824_22600): sugar PTS system EIIA component [K02777; EC 2.7.1.-]
- ptsI (B824_22610): phosphoenolpyruvate-protein phosphotransferase PtsI [K08483; EC 2.7.3.9]
- ptsH (B824_22620): phosphocarrier protein HPr [K02784]
- B824_22650: PTS maltose transporter subunit IIBC [K02810; EC 2.7.1.211]
- B824_24120: cellobiose PTS system EIIC component [K02761]
- B824_2870: PTS ascorbate-specific transporter subunit IIA [K02821; EC 2.7.1.194]
- B824_2890: PTS ascorbate-specific subunit IIBC [K02822, K03475; EC 2.7.1.194]
- B824_3150: ascorbate PTS system EIIC component [K03475]
- B824_3160: PTS mannitol transporter subunit IIB [K02822; EC 2.7.1.194]
- B824_360: PTS mannitol transporter subunit IICBA [K02800; EC 2.7.1.197]
- srlB (B824_430): PTS glucitol/sorbitol transporter subunit IIA [K02781; EC 2.7.1.198]
- srlE (B824_440): PTS glucitol/sorbitol transporter subunit IIB [K02782; EC 2.7.1.198]
- srlA (B824_450): PTS glucitol/sorbitol transporter subunit IIC [K02783]
- manX (B824_4930): PTS mannose transporter subunit IIAB [K02794; EC 2.7.1.191]
- B824_4940: mannose PTS system EIIC component [K02795]
- B824_4950: mannose PTS system EIID component [K02796]
- B824_8160: PTS glucose transporter subunit IIB [K02779; EC 2.7.1.199]

## Compounds on the reference map, across all species
Pyruvate; D-Glucose; Ascorbate; Phosphoenolpyruvate; Sucrose; D-Glucose 6-phosphate; D-Fructose; D-Galactose; N-Acetyl-D-glucosamine; D-Mannose; Cellobiose; Maltose; Lactose; D-Mannose 6-phosphate; D-Glucosamine; D-Glucosamine 6-phosphate; D-Fructose 1,6-bisphosphate; N-Acetyl-D-glucosamine 6-phosphate; Mannitol; D-Mannitol 1-phosphate; alpha,alpha'-Trehalose 6-phosphate; Nitrogen; D-Sorbitol; alpha,alpha-Trehalose; D-Fructose 1-phosphate; Sorbitol 6-phosphate; D-Galactose 6-phosphate; N-Acetyl-D-galactosamine; Salicin; Sorbose; Chitobiose; Galactitol; D-Glucoside; D-Galactosamine; N-Acetylmuramate; Sorbose 1-phosphate; Maltose 6'-phosphate; 2-Amino-2-deoxy-D-gluconate; 6-Phospho-beta-D-glucosyl-(1,4)-D-glucose; Lactose 6'-phosphate; Arbutin; Arbutin 6-phosphate; Salicin 6-phosphate; Galactitol 1-phosphate; N-Acetyl-D-galactosamine 6-phosphate; D-Galactosamine 6-phosphate; 2-O-(alpha-D-Mannosyl)-D-glycerate; L-Ascorbate 6-phosphate; Fructoselysine; Fructoselysine 6-phosphate; Sucrose 6-phosphate; N-Acetylmuramic acid 6-phosphate; 2-O-(6-Phospho-alpha-mannosyl)-D-glycerate; D-Glucosaminate-6-phosphate; Glucoselysine; Glucoselysine-6-phosphate; N,N'-Diacetylchitobiose 6'-phosphate

## Related pathways
- Fructose and mannose metabolism
